Path2Models BMID000000142201: Ascorbate and aldarate metabolism
Organism: Thioflavicoccus mobilis 8321
2 reactions and 2 genes.
The model assigns no subsystems; reactions are grouped by the KEGG pathway of their KEGG reaction, so a group may be only a fragment of its pathway. Arrows are two-way because the pipeline did not curate directions.

- H2O + UDP-D-glucose(2-) + 2 NAD(+) ⇌ 3 H(+) + 2 NADH(2-) + UDP-alpha-D-glucuronate(3-) in the intracellular. UDP-glucose:NAD+ 6-oxidoreductase (EC 1.1.1.22), encoded by Thimo_2879.
- ascorbate + Protein N(pi)-phospho-L-histidine ⇌ Protein histidine + L-ascorbate-6-phosphate in the intracellular. R07671 (EC 2.7.1.69), encoded by Thimo_2766.

Genes: Thimo_2879, Thimo_2766